Fatty acid elongation in Mycobacterium haemophilum DSM 44634
Subsystem of KBase model GCF_000340435.2, a genome-scale metabolic model of Mycobacterium haemophilum DSM 44634. It holds 17 reactions and 28 genes.
The model file names no subsystems; reactions are grouped by the subsystem or pathway that their identifiers have in BiGG, VMH, KEGG or MetaCyc, so a group may be only a fragment of its pathway.

1. (S)-3-Hydroxyhexadecanoyl-CoA:NAD+ oxidoreductase, EC 1.1.1.211, 1.1.1.35
   NAD + (S)-3-Hydroxyhexadecanoyl-CoA <=> NADH + H+ + 3-Oxopalmitoyl-CoA  (cytosol)
   Genes: B586_RS16490 and B586_RS02680

2. myristoyl-CoA:acetylCoA C-myristoyltransferase, EC 2.3.1.155, 2.3.1.16
   Acetyl-CoA + Myristoyl-CoA <=> CoA + 3-Oxopalmitoyl-CoA  (cytosol)
   Genes: B586_RS16495 or (B586_RS17710 and B586_RS14045 and B586_RS16205 and B586_RS07365 and B586_RS15305 and B586_RS05010 and B586_RS01510)

3. Hexanoyl-CoA:acetyl-CoA C-acyltransferase, EC 2.3.1.16
   Acetyl-CoA + Hexanoyl-CoA <=> CoA + 3-Oxooctanoyl-CoA  (cytosol)
   Genes: B586_RS16495 or (B586_RS17710 and B586_RS14045 and B586_RS16205 and B586_RS07365 and B586_RS15305 and B586_RS05010 and B586_RS01510)

4. (S)-Hydroxyoctanoyl-CoA:NAD+ oxidoreductase, EC 1.1.1.211, 1.1.1.35
   NAD + (S)-Hydroxyoctanoyl-CoA <=> NADH + H+ + 3-Oxooctanoyl-CoA  (cytosol)
   Genes: B586_RS16490 and B586_RS02680

5. (S)-Hydroxydecanoyl-CoA hydro-lyase, EC 4.2.1.17, 4.2.1.74
   (S)-Hydroxydecanoyl-CoA <=> H2O + (2E)-Decenoyl-CoA  (cytosol)
   Genes: B586_RS01330 and B586_RS03305 and B586_RS18600 and B586_RS06475 and B586_RS03485 and B586_RS03475 and B586_RS13665 and B586_RS19050 and B586_RS17295 and B586_RS17515 and B586_RS16250 and B586_RS01835 and B586_RS09895 and B586_RS09110 and B586_RS07925 and B586_RS04280 and B586_RS02615

6. (S)-3-Hydroxydodecanoyl-CoA hydro-lyase, EC 4.2.1.17, 4.2.1.74
   (S)-3-Hydroxydodecanoyl-CoA <=> H2O + (2E)-Dodecenoyl-CoA  (cytosol)
   Genes: B586_RS01330 and B586_RS18600 and B586_RS06475 and B586_RS03305 and B586_RS03485 and B586_RS03475 and B586_RS02615 and B586_RS13665 and B586_RS19050 and B586_RS17295 and B586_RS17515 and B586_RS09110 and B586_RS16250 and B586_RS09895 and B586_RS01835 and B586_RS04280 and B586_RS07925

7. (S)-3-Hydroxytetradecanoyl-CoA:NAD+ oxidoreductase, EC 1.1.1.211, 1.1.1.35
   NAD + (S)-3-Hydroxytetradecanoyl-CoA <=> NADH + H+ + 3-Oxotetradecanoyl-CoA  (cytosol)
   Genes: B586_RS16490 and B586_RS02680

8. Lauroyl-CoA:acetyl-CoA C-acyltransferase, EC 2.3.1.16
   Acetyl-CoA + Lauroyl-CoA <=> CoA + 3-Oxotetradecanoyl-CoA  (cytosol)
   Genes: B586_RS16495 or (B586_RS17710 and B586_RS14045 and B586_RS16205 and B586_RS07365 and B586_RS15305 and B586_RS05010 and B586_RS01510)

9. (S)-3-Hydroxyhexadecanoyl-CoA hydro-lyase, EC 4.2.1.17, 4.2.1.74
   (S)-3-Hydroxyhexadecanoyl-CoA <=> H2O + (2E)-Hexadecenoyl-CoA  (cytosol)
   Genes: B586_RS01330 and B586_RS18600 and B586_RS06475 and B586_RS03305 and B586_RS03485 and B586_RS03475 and B586_RS02615 and B586_RS13665 and B586_RS19050 and B586_RS17295 and B586_RS17515 and B586_RS09110 and B586_RS09895 and B586_RS16250 and B586_RS01835 and B586_RS04280 and B586_RS07925

10. (S)-Hydroxydecanoyl-CoA:NAD+ oxidoreductase, EC 1.1.1.211, 1.1.1.35
   NAD + (S)-Hydroxydecanoyl-CoA <=> NADH + H+ + 3-Oxodecanoyl-CoA  (cytosol)
   Genes: B586_RS16490 and B586_RS02680

11. Octanoyl-CoA:acetyl-CoA C-acyltransferase, EC 2.3.1.16
   Acetyl-CoA + Octanoyl-CoA <=> CoA + 3-Oxodecanoyl-CoA  (cytosol)
   Genes: B586_RS16495 or (B586_RS17710 and B586_RS14045 and B586_RS16205 and B586_RS07365 and B586_RS15305 and B586_RS05010 and B586_RS01510)

12. (S)-Hydroxyoctanoyl-CoA hydro-lyase, EC 4.2.1.17, 4.2.1.74
   (S)-Hydroxyoctanoyl-CoA <=> H2O + (2E)-Octenoyl-CoA  (cytosol)
   Genes: B586_RS01330 and B586_RS18600 and B586_RS06475 and B586_RS03305 and B586_RS03485 and B586_RS03475 and B586_RS02615 and B586_RS13665 and B586_RS19050 and B586_RS17295 and B586_RS17515 and B586_RS09110 and B586_RS09895 and B586_RS16250 and B586_RS01835 and B586_RS04280 and B586_RS07925

13. Decanoyl-CoA:acetyl-CoA C-acyltransferase, EC 2.3.1.16
   Acetyl-CoA + Decanoyl-CoA <=> CoA + 3-Oxododecanoyl-CoA  (cytosol)
   Genes: B586_RS16495 or (B586_RS17710 and B586_RS14045 and B586_RS16205 and B586_RS07365 and B586_RS15305 and B586_RS05010 and B586_RS01510)

14. (S)-3-Hydroxydodecanoyl-CoA:NAD+ oxidoreductase, EC 1.1.1.211, 1.1.1.35
   NAD + (S)-3-Hydroxydodecanoyl-CoA <=> NADH + H+ + 3-Oxododecanoyl-CoA  (cytosol)
   Genes: B586_RS16490 and B586_RS02680

15. (S)-Hydroxyhexanoyl-CoA:NAD+ oxidoreductase, EC 1.1.1.211, 1.1.1.35
   NAD + (S)-Hydroxyhexanoyl-CoA <=> NADH + H+ + 3-Oxohexanoyl-CoA  (cytosol)
   Genes: B586_RS16490 and B586_RS02680

16. butanoyl-CoA:acetyl-CoA C-butanoyltransferase, EC 2.3.1.16, 2.3.1.9
   Acetyl-CoA + Butyryl-CoA <=> CoA + 3-Oxohexanoyl-CoA  (cytosol)
   Genes: B586_RS16495 or (B586_RS17710 and B586_RS14045 and B586_RS16205 and B586_RS07365 and B586_RS15305 and B586_RS05010 and B586_RS01510) or (B586_RS17710 and B586_RS14045 and B586_RS10680 and B586_RS15305 and B586_RS05010 and B586_RS01510)

17. (S)-3-Hydroxytetradecanoyl-CoA hydro-lyase, EC 4.2.1.17, 4.2.1.74
   (S)-3-Hydroxytetradecanoyl-CoA <=> H2O + (2E)-Tetradecenoyl-CoA  (cytosol)
   Genes: B586_RS01330 and B586_RS06475 and B586_RS18600 and B586_RS03305 and B586_RS03485 and B586_RS03475 and B586_RS02615 and B586_RS13665 and B586_RS19050 and B586_RS17295 and B586_RS17515 and B586_RS16250 and B586_RS09895 and B586_RS09110 and B586_RS01835 and B586_RS04280 and B586_RS07925